Gut microbiome atlas model msp_0178: Streptomycin biosynthesis
Organism: Ruminococcus sp. A254.MGS-254 & CAG:254 (metagenomic species pangenome msp_0178)
6 reactions.
The model file names no subsystems; reactions are grouped by the subsystem or pathway that their identifiers have in BiGG, VMH, KEGG or MetaCyc, so a group may be only a fragment of its pathway.

1. ATP:D-glucose 6-phosphotransferase, EC 2.7.1.1, 2.7.1.2
   ATP + D-Glucose → ADP + D-glucose-6-phosphate  (cytosol)

2. 1D-myo-Inositol 3-phosphate phosphahydrolase, EC 3.1.3.25
   H2O + Inositol 3-phosphate → Phosphate + H+ + L-Inositol  (cytosol)

3. dTTP:alpha-D-glucose-1-phosphate thymidylyltransferase, EC 2.7.7.24, 2.7.7.33
   Glucose-1-phosphate + TTP ⇌ PPi + dTDPglucose  (cytosol)

4. dTDPglucose 4,6-hydro-lyase, EC 4.2.1.46
   dTDPglucose → H2O + dTDP-4-oxo-6-deoxy-D-glucose  (cytosol)

5. dTDP-4-dehydro-6-deoxy-D-glucose 3,5-epimerase, EC 5.1.3.13
   dTDP-4-oxo-6-deoxy-D-glucose ⇌ dTDP-4-oxo-L-rhamnose  (cytosol)

6. dTDP-6-deoxy-L-mannose:NADP+ 4-oxidoreductase, EC 1.1.1.133
   NADPH + H+ + dTDP-4-oxo-L-rhamnose → NADP + dTDP-rhamnose  (cytosol)